One subsystem of Path2Models BMID000000140223, a genome-scale metabolic model of Haemophilus somnus (strain 129Pt): 6 reactions and 11 genes.
The model assigns no subsystems; reactions are grouped by the KEGG pathway of their KEGG reaction, so a group may be only a fragment of its pathway. Arrows are two-way because the pipeline did not curate directions.

1. ATP:(R)-glycerate 3-phosphotransferase, EC 2.7.1.31
   H(+) + 3-phospho-D-glycerate + ADP <=> D-glycerate + ATP  (intracellular)
   Genes: HS_1524 or MetaCyc_GJ7V_1596_MONOMER

2. D-Glyceraldehyde:NAD+ oxidoreductase, EC 1.2.1.3
   H2O + D-glyceraldehyde + NAD(+) <=> 2 H(+) + NADH(2-) + D-glycerate  (intracellular)
   Genes: MetaCyc_GJ7V_1762_MONOMER

3. acyl-CoA:1-acyl-sn-glycerol-3-phosphate 2-O-acyltransferase, EC 2.3.1.51
   a 1,2-diacylglycerol-3-phosphate + CoA <=> 1-acyl-sn-glycerol 3-phosphate + acyl-CoA  (intracellular)
   Genes: HS_0499 or MetaCyc_GJ7V_113_MONOMER or MetaCyc_GJ7V_522_MONOMER

4. acyl-CoA:sn-glycerol-3-phosphate 1-O-acyltransferase, EC 2.3.1.15
   CoA + 1-acyl-sn-glycerol 3-phosphate <=> acyl-CoA + sn-glycerol 3-phosphate(2-)  (intracellular)
   Genes: HS_0385 or HS_1297 or MetaCyc_GJ7V_402_MONOMER

5. ATP:1,2-diacylglycerol 3-phosphotransferase, EC 2.7.1.107
   H(+) + a 1,2-diacylglycerol-3-phosphate + ADP <=> ATP + 1,2-diacyl-sn-glycerol  (intracellular)
   Genes: HS_0096 or MetaCyc_GJ7V_100_MONOMER

6. 1,2-diacyl-sn-glycerol 3-phosphate phosphohydrolase, EC 3.1.3.4, 3.1.3.81
   1,2-diacyl-sn-glycerol + phosphate <=> a 1,2-diacylglycerol-3-phosphate + H2O  (intracellular)
   Genes: HS_0096

Subsystem: Glycerolipid metabolism